Nicotinate and nicotinamide metabolism in Bifidobacterium dentium
Subsystem of 1689.18 (emmamglass/PATHGENN), a genome-scale metabolic model of Bifidobacterium dentium. It holds 14 reactions and 20 genes.
The model file names no subsystems; reactions are grouped by the subsystem or pathway that their identifiers have in BiGG, VMH, KEGG or MetaCyc, so a group may be only a fragment of its pathway.
The model names genes by KEGG entries, such as bde:BDP_1048. These are probably homologs, not this organism's own genes.

1. Nad(P)(+) Transhydrogenase (B-Specific), EC 1.6.1.1, 1.6.1.2, 1.6.1.3
   NAD + NADPH <=> NADH + NADP  (cytosol)
   Genes: bde:BDP_1048 or bde:BDP_1050 or badl:BADO_0772

2. Quinolinate Synthase, EC 2.5.1.72
   Iminoaspartate + Glycerone-phosphate => Quinolinate + 2 H2O + Phosphate + H+  (cytosol)
   Genes: saga:M5M_19155

3. Rxnbwi-19.X, EC 2.7.1.23
   ATP + NAD <=> NADP + ADP + H+  (cytosol)
   Genes: bdn:BBDE_1219

4. NAD diphosphatase, EC 3.6.1.22, 3.6.1.9
   H2O + NAD => AMP + 2 H+ + Nicotinamide ribonucleotide  (cytosol)
   Genes: fbu:UJ101_01611 or bde:BDP_1810

5. Nicotinamide ribonucleotide phosphohydrolase, EC 3.1.3.5
   Nicotinamide ribonucleotide + H2O <=> Phosphate + N-Ribosylnicotinamide  (cytosol)
   Genes: bih:BIP78_1623 or bde:BDP_1244 or bdn:BBDE_1648 or ido:I598_0456

6. N-ribosylnicotinamide ribohydrolase, EC 3.2.2.-, 3.2.2.1
   N-Ribosylnicotinamide + H2O => beta-D-Ribofuranose + H+ + Nicotinamide  (cytosol)
   Genes: bdn:BBDE_1529 or bde:BDP_2026

7. Nicotinamidase, EC 3.5.1.19, 3.5.1.4
   Nicotinamide + H2O <=> NH3 + Niacin  (cytosol)
   Genes: bde:BDP_1117

8. Nicotinate Phosphoribosyltransferase, EC 2.4.2.11
   PPi + Nicotinate ribonucleotide <=> PRPP + Niacin  (cytosol)
   Genes: bde:BDP_0328 or aaxa:NCTC10138_01451

9. Atp:Nicotinamide-Nucleotide Adenylyltransferase, Nucleus, EC 2.7.7.1, 2.7.7.18
   ATP + Nicotinamide ribonucleotide <=> NAD + PPi  (cytosol)
   Genes: mul:MUL_3692 or bdn:BBDE_1202

10. Nicotinamide-D-ribonucleotide amidohydrolase, EC 3.5.1.42
   H2O + Nicotinamide ribonucleotide <=> NH3 + Nicotinate ribonucleotide  (cytosol)
   Genes: bdn:BBDE_1357

11. Nicotinate D-ribonucleotide phosphohydrolase, EC 3.1.3.5
   Nicotinate ribonucleotide + H2O => Nicotinate D-ribonucleoside + Phosphate  (cytosol)
   Genes: bih:BIP78_1623 or bde:BDP_1244 or bdn:BBDE_1648 or ido:I598_0456

12. Atp:Nicotinamide-Nucleotide Adenylyltransferase, Nucleus, EC 2.7.7.1, 2.7.7.18
   ATP + Nicotinate ribonucleotide => Deamido-NAD + PPi  (cytosol)
   Genes: mul:MUL_3692 or bdn:BBDE_1202

13. Deamino-NAD+ nucleotidohydrolase, EC 3.6.1.22, 3.6.1.9
   H2O + Deamido-NAD <=> AMP + 2 H+ + Nicotinate ribonucleotide  (cytosol)
   Genes: fbu:UJ101_01611 or bde:BDP_1810

14. Nad(+) Synthase (Glutamine-Hydrolysing), EC 6.3.5.1
   H2O + ATP + L-Glutamine + Deamido-NAD => NAD + PPi + AMP + L-Glutamate + 2 H+  (cytosol)
   Genes: bde:BDP_1381

Genes: bde:BDP_1117, bde:BDP_1048, bde:BDP_1050, badl:BADO_0772, bdn:BBDE_1529, bde:BDP_2026, bih:BIP78_1623, bde:BDP_1244, bdn:BBDE_1648, ido:I598_0456, mul:MUL_3692, bdn:BBDE_1202, bdn:BBDE_1357, bde:BDP_0328, aaxa:NCTC10138_01451, saga:M5M_19155, bdn:BBDE_1219, fbu:UJ101_01611, bde:BDP_1810, bde:BDP_1381